Organism: Homo sapiens
Category: Metabolite Pathway / Metabolic

## Summary
A triglyceride (TG, triacylglycerol, TAG, or triacylglyceride) is an ester derived from glycerol and three fatty acids. Triglycerides are the main constituents of body fat in humans and other animals, as well as vegetable fat. They are also present in the blood to enable the bidirectional transference of adipose fat and blood glucose from the liver, and are a major component of human skin oils. (Wikipedia) De novo biosynthesis of triglycerides is also known as the phosphatidic acid pathway, and it is mainly associated with the liver and adipose tissue. All membrane-localized enzymes are coloured dark green in the image. First, dihydroxyacetone phosphate (or glycerone phosphate) from glycolysis is used by the cytosolic enzyme glycerol-3-phosphate dehydrogenase [NAD(+)] to synthesize sn-glycerol 3-phosphate. Second, the mitochondrial outer membrane enzyme glycerol-3-phosphate acyltransferase esterifies an acyl-group to the sn-1 position of sn-glycerol 3-phosphate to form 1-acyl-sn-glycerol 3-phosphate (lysophosphatidic acid or LPA). The next three steps are localized to the endoplasmic reticulum membrane. The enzyme 1-acyl-sn-glycerol-3-phosphate acyltransferase converts LPA into phosphatidic acid (1,2-diacyl-sn-glycerol 3-phosphate) by esterifying an acyl-group to the sn-2 position of the glycerol backbone. Next, magnesium-dependent phosphatidate phosphatase catalyzes the conversion of phosphatidic acid into diacylglycerol. Last, the enzyme diacylglycerol O-acyltransferase synthesizes triacylglycerol from diacylglycerol and a fatty acyl-CoA.

## Steps
1. NADH + Dihydroxyacetone phosphate + Hydrogen Ion => NAD + Glycerol 3-phosphate; enzyme: Glycerol-3-phosphate dehydrogenase [NAD(+)], cytoplasmic (GPD1)
2. Tetradecanoyl-CoA + Glycerol 3-phosphate => Coenzyme A + LPA(14:0/0:0); enzyme: Glycerol-3-phosphate acyltransferase 1, mitochondrial (GPAM)
3. Arachidonyl-CoA + LPA(14:0/0:0) => Coenzyme A + PA(14:0/20:4(5Z,8Z,11Z,14Z)); enzyme: 1-acyl-sn-glycerol-3-phosphate acyltransferase alpha (AGPAT1)
4. PA(14:0/20:4(5Z,8Z,11Z,14Z)) + Water => DG(14:0/20:4(5Z,8Z,11Z,14Z)/0:0) + Phosphate; enzyme: Phosphatidate phosphatase LPIN1 (LPIN1)
5. DG(14:0/20:4(5Z,8Z,11Z,14Z)/0:0) + Myristoleoyl-CoA => Coenzyme A + TG(14:0/20:4(5Z,8Z,11Z,14Z)/14:1(9Z)); enzyme: Diacylglycerol O-acyltransferase 1 (DGAT1)

## Linked pathways
Glycolysis via Dihydroxyacetone phosphate

## Proteins
Glycerol-3-phosphate acyltransferase 1, mitochondrial (GPAM, Q9HCL2); Glycerol-3-phosphate dehydrogenase [NAD(+)], cytoplasmic (GPD1, P21695); 1-acyl-sn-glycerol-3-phosphate acyltransferase alpha (AGPAT1, Q99943); Diacylglycerol O-acyltransferase 1 (DGAT1, O75907); Phosphatidate phosphatase LPIN1 (LPIN1, Q14693)

## Metabolites
Arachidonyl-CoA; Coenzyme A; DG(14:0/20:4(5Z,8Z,11Z,14Z)/0:0); Dihydroxyacetone phosphate; Glycerol 3-phosphate; Hydrogen Ion; LPA(14:0/0:0); Myristoleoyl-CoA; NAD; NADH; PA(14:0/20:4(5Z,8Z,11Z,14Z)); Phosphate; TG(14:0/20:4(5Z,8Z,11Z,14Z)/14:1(9Z)); Tetradecanoyl-CoA; Water

## References
PMID 18238778, PMID 21873652, PMID 16214399, PMID 8944226, PMID 24549054, PMID 7772607, PMID 14702039, PMID 17974005

Pathway: De Novo Triacylglycerol Biosynthesis TG(14:0/20:4(5Z,8Z,11Z,14Z)/14:1(9Z)) (SMP0016660, PW017535)